One subsystem of SRR9220405.asm1 (Gibbons-Lab/2021_microbiome_course_data), a genome-scale metabolic model of an organism or community that the file does not name: 10 reactions and 19 genes.
The model file names no subsystems; reactions are grouped by the subsystem or pathway that their identifiers have in BiGG, VMH, KEGG or MetaCyc, so a group may be only a fragment of its pathway.

reaction | equation | compartment | EC | gene rule | PMID
Alanine racemase | L-Alanine <-> D-Alanine | cytosol | 5.1.1.1 | k141_126_27 or k141_49_53 or k141_59_47 | -
D-Amino acid dehydrogenase | D-Alanine + FAD + H2O -> FADH2 + Ammonium + Pyruvate | cytosol | 1.4.99.1 | k141_49_54 | -
L-alanine transaminase | 2-Oxoglutarate + L-Alanine <-> L-Glutamate + Pyruvate | cytosol | 2.6.1.2 | k141_128_132 or k141_14_18 or k141_14_93 | -
Aspartate transaminase | 2-Oxoglutarate + L-Aspartate <-> L-Glutamate + Oxaloacetate | cytosol | 2.6.1.1 | k141_128_132 or k141_14_18 or k141_14_93 or k141_172_11 or k141_181_130 or k141_18_128 or k141_59_48 | -
L-asparaginase | L-Asparagine + H2O -> L-Aspartate + Ammonium | periplasm | 3.5.1.1, 3.5.1.38, 3.5.5.4 | k141_126_18 or k141_172_155 | -
L-asparaginase | L-Asparagine + H2O -> L-Aspartate + Ammonium | cytosol | 3.5.1.1, 3.5.1.38, 3.5.5.4 | k141_110_41 or k141_126_18 or k141_172_155 or k141_181_27 | -
Asparagine synthase (glutamine-hydrolysing) | L-Aspartate + ATP + L-Glutamine + H2O -> AMP + L-Asparagine + L-Glutamate + H+ + Diphosphate | cytosol | 6.3.5.4 | k141_110_41 or k141_128_71 | -
Asparagine synthetase | L-Aspartate + ATP + Ammonium -> AMP + L-Asparagine + H+ + Diphosphate | cytosol | 6.3.1.1, 6.3.5.4 | k141_126_18 or k141_128_71 or k141_95_79 | -
L-aspartate oxidase | L-Aspartate + H2O + O2 -> Hydrogen peroxide + Ammonium + Oxaloacetate | cytosol | 1.4.3.16, 1.4.3.2 | k141_0_126 | -
L-aspartase | L-Aspartate -> Fumarate + Ammonium | cytosol | 4.3.1.1 | k141_59_130 | -

Genes: k141_126_27, k141_49_53, k141_59_47, k141_128_132, k141_14_18, k141_14_93, k141_110_41, k141_126_18, k141_172_155, k141_181_27, k141_128_71, k141_95_79, k141_0_126, k141_59_130, k141_172_11, k141_181_130, k141_18_128, k141_59_48, k141_49_54

Subsystem: Alanine and Aspartate Metabolism